Electron transport chain CV in Homo sapiens
Subsystem of S1SBMLmodel (Benjamin-Reyes-S/MitoCore-curation-workflow), a genome-scale metabolic model of Homo sapiens. It holds 6 reactions and 18 genes.

1. CV MitoCore ATP synthase, EC 3.6.3.14, 3.6.3.10, 3.6.3.6
   H [mitochondrion] + 2.7 Proton Motive Force [cytosol] + ADP [mitochondrion] + Orthophosphate [mitochondrion] + 0.000321923 Pseudo-metabolite of protein ENSG00000152234 [sMOMENT] + 0.000321923 Pseudo-metabolite of protein ENSG00000110955 [sMOMENT] + 0.000321923 Pseudo-metabolite of protein ENSG00000165629 [sMOMENT] + 0.000321923 Pseudo-metabolite of protein ENSG00000099624 [sMOMENT] + 0.000321923 Pseudo-metabolite of protein ENSG00000124172 [sMOMENT] + 0.000321923 Pseudo-metabolite of protein ENSG00000116459 [sMOMENT] + 0.000321923 Pseudo-metabolite of protein ENSG00000167863 [sMOMENT] + 0.000321923 Pseudo-metabolite of protein ENSG00000169020 [sMOMENT] + 0.000321923 Pseudo-metabolite of protein ENSG00000154723 [sMOMENT] + 0.000321923 Pseudo-metabolite of protein ENSG00000241468 [sMOMENT] + 0.000321923 Pseudo-metabolite of protein ENSG00000167283 [sMOMENT] + 0.000321923 Pseudo-metabolite of protein ENSG00000241837 [sMOMENT] + 0.000321923 Pseudo-metabolite of protein ENSG00000198899 [sMOMENT] + 0.000321923 Pseudo-metabolite of protein ENSG00000228253 [sMOMENT] + 0.11082 prot_pool pseudometabolite for unmeasured proteins [autoPACMEN] => H2O [mitochondrion] + 2.7 Proton Motive Force [mitochondrion] + ATP [mitochondrion] + arm reaction metabolite for splitting of CV_MitoCore forward [sMOMENT]
   Genes: ATP5F1A and ATP5F1B and ATP5F1C and ATP5F1D and ATP5F1E and ATP5PB and ATP5PD and ATP5ME and ATP5PF and ATP5MF and ATP5MG and ATP5MGL and ATP5PO and MT-ATP6 and MT-ATP8 and ATP5MC1
   KEGG R00086

2. CV MitoCore ATP synthase, EC 3.6.3.14, 3.6.3.10, 3.6.3.6
   H2O [mitochondrion] + 2.7 Proton Motive Force [mitochondrion] + ATP [mitochondrion] + 0.015015 Pseudo-metabolite of protein ENSG00000152234 [sMOMENT] + 0.015015 Pseudo-metabolite of protein ENSG00000110955 [sMOMENT] + 0.015015 Pseudo-metabolite of protein ENSG00000165629 [sMOMENT] + 0.015015 Pseudo-metabolite of protein ENSG00000099624 [sMOMENT] + 0.015015 Pseudo-metabolite of protein ENSG00000124172 [sMOMENT] + 0.015015 Pseudo-metabolite of protein ENSG00000116459 [sMOMENT] + 0.015015 Pseudo-metabolite of protein ENSG00000167863 [sMOMENT] + 0.015015 Pseudo-metabolite of protein ENSG00000169020 [sMOMENT] + 0.015015 Pseudo-metabolite of protein ENSG00000154723 [sMOMENT] + 0.015015 Pseudo-metabolite of protein ENSG00000241468 [sMOMENT] + 0.015015 Pseudo-metabolite of protein ENSG00000167283 [sMOMENT] + 0.015015 Pseudo-metabolite of protein ENSG00000241837 [sMOMENT] + 0.015015 Pseudo-metabolite of protein ENSG00000198899 [sMOMENT] + 0.015015 Pseudo-metabolite of protein ENSG00000228253 [sMOMENT] + 5.16883 prot_pool pseudometabolite for unmeasured proteins [autoPACMEN] => H [mitochondrion] + 2.7 Proton Motive Force [cytosol] + ADP [mitochondrion] + Orthophosphate [mitochondrion] + arm reaction metabolite for splitting of CV_MitoCore [sMOMENT]
   Genes: ATP5F1A and ATP5F1B and ATP5F1C and ATP5F1D and ATP5F1E and ATP5PB and ATP5PD and ATP5ME and ATP5PF and ATP5MF and ATP5MG and ATP5MGL and ATP5PO and MT-ATP6 and MT-ATP8 and ATP5MC1
   KEGG R00086

3. CV MitoCore ATP synthase, EC 3.6.3.14, 3.6.3.10, 3.6.3.6
   H [mitochondrion] + 2.7 Proton Motive Force [cytosol] + ADP [mitochondrion] + Orthophosphate [mitochondrion] + 0.000321923 Pseudo-metabolite of protein ENSG00000152234 [sMOMENT] + 0.000321923 Pseudo-metabolite of protein ENSG00000110955 [sMOMENT] + 0.000321923 Pseudo-metabolite of protein ENSG00000165629 [sMOMENT] + 0.000321923 Pseudo-metabolite of protein ENSG00000099624 [sMOMENT] + 0.000321923 Pseudo-metabolite of protein ENSG00000124172 [sMOMENT] + 0.000321923 Pseudo-metabolite of protein ENSG00000116459 [sMOMENT] + 0.000321923 Pseudo-metabolite of protein ENSG00000167863 [sMOMENT] + 0.000321923 Pseudo-metabolite of protein ENSG00000169020 [sMOMENT] + 0.000321923 Pseudo-metabolite of protein ENSG00000154723 [sMOMENT] + 0.000321923 Pseudo-metabolite of protein ENSG00000241468 [sMOMENT] + 0.000321923 Pseudo-metabolite of protein ENSG00000167283 [sMOMENT] + 0.000321923 Pseudo-metabolite of protein ENSG00000241837 [sMOMENT] + 0.000321923 Pseudo-metabolite of protein ENSG00000198899 [sMOMENT] + 0.000321923 Pseudo-metabolite of protein ENSG00000228253 [sMOMENT] + 0.110936 prot_pool pseudometabolite for unmeasured proteins [autoPACMEN] => H2O [mitochondrion] + 2.7 Proton Motive Force [mitochondrion] + ATP [mitochondrion] + arm reaction metabolite for splitting of CV_MitoCore forward [sMOMENT]
   Genes: ATP5F1A and ATP5F1B and ATP5F1C and ATP5F1D and ATP5F1E and ATP5PB and ATP5PD and ATP5ME and ATP5PF and ATP5MF and ATP5MG and ATP5MGL and ATP5PO and MT-ATP6 and MT-ATP8 and ATP5MC2
   KEGG R00086

4. CV MitoCore ATP synthase, EC 3.6.3.14, 3.6.3.10, 3.6.3.6
   H2O [mitochondrion] + 2.7 Proton Motive Force [mitochondrion] + ATP [mitochondrion] + 0.015015 Pseudo-metabolite of protein ENSG00000152234 [sMOMENT] + 0.015015 Pseudo-metabolite of protein ENSG00000110955 [sMOMENT] + 0.015015 Pseudo-metabolite of protein ENSG00000165629 [sMOMENT] + 0.015015 Pseudo-metabolite of protein ENSG00000099624 [sMOMENT] + 0.015015 Pseudo-metabolite of protein ENSG00000124172 [sMOMENT] + 0.015015 Pseudo-metabolite of protein ENSG00000116459 [sMOMENT] + 0.015015 Pseudo-metabolite of protein ENSG00000167863 [sMOMENT] + 0.015015 Pseudo-metabolite of protein ENSG00000169020 [sMOMENT] + 0.015015 Pseudo-metabolite of protein ENSG00000154723 [sMOMENT] + 0.015015 Pseudo-metabolite of protein ENSG00000241468 [sMOMENT] + 0.015015 Pseudo-metabolite of protein ENSG00000167283 [sMOMENT] + 0.015015 Pseudo-metabolite of protein ENSG00000241837 [sMOMENT] + 0.015015 Pseudo-metabolite of protein ENSG00000198899 [sMOMENT] + 0.015015 Pseudo-metabolite of protein ENSG00000228253 [sMOMENT] + 5.17423 prot_pool pseudometabolite for unmeasured proteins [autoPACMEN] => H [mitochondrion] + 2.7 Proton Motive Force [cytosol] + ADP [mitochondrion] + Orthophosphate [mitochondrion] + arm reaction metabolite for splitting of CV_MitoCore [sMOMENT]
   Genes: ATP5F1A and ATP5F1B and ATP5F1C and ATP5F1D and ATP5F1E and ATP5PB and ATP5PD and ATP5ME and ATP5PF and ATP5MF and ATP5MG and ATP5MGL and ATP5PO and MT-ATP6 and MT-ATP8 and ATP5MC2
   KEGG R00086

5. CV MitoCore ATP synthase, EC 3.6.3.14, 3.6.3.10, 3.6.3.6
   H [mitochondrion] + 2.7 Proton Motive Force [cytosol] + ADP [mitochondrion] + Orthophosphate [mitochondrion] + 0.000321923 Pseudo-metabolite of protein ENSG00000152234 [sMOMENT] + 0.000321923 Pseudo-metabolite of protein ENSG00000110955 [sMOMENT] + 0.000321923 Pseudo-metabolite of protein ENSG00000165629 [sMOMENT] + 0.000321923 Pseudo-metabolite of protein ENSG00000099624 [sMOMENT] + 0.000321923 Pseudo-metabolite of protein ENSG00000124172 [sMOMENT] + 0.000321923 Pseudo-metabolite of protein ENSG00000116459 [sMOMENT] + 0.000321923 Pseudo-metabolite of protein ENSG00000167863 [sMOMENT] + 0.000321923 Pseudo-metabolite of protein ENSG00000169020 [sMOMENT] + 0.000321923 Pseudo-metabolite of protein ENSG00000154723 [sMOMENT] + 0.000321923 Pseudo-metabolite of protein ENSG00000241468 [sMOMENT] + 0.000321923 Pseudo-metabolite of protein ENSG00000167283 [sMOMENT] + 0.000321923 Pseudo-metabolite of protein ENSG00000241837 [sMOMENT] + 0.000321923 Pseudo-metabolite of protein ENSG00000198899 [sMOMENT] + 0.000321923 Pseudo-metabolite of protein ENSG00000228253 [sMOMENT] + 0.110954 prot_pool pseudometabolite for unmeasured proteins [autoPACMEN] => H2O [mitochondrion] + 2.7 Proton Motive Force [mitochondrion] + ATP [mitochondrion] + arm reaction metabolite for splitting of CV_MitoCore forward [sMOMENT]
   Genes: ATP5F1A and ATP5F1B and ATP5F1C and ATP5F1D and ATP5F1E and ATP5PB and ATP5PD and ATP5ME and ATP5PF and ATP5MF and ATP5MG and ATP5MGL and ATP5PO and MT-ATP6 and MT-ATP8 and ATP5MC3
   KEGG R00086

6. CV MitoCore ATP synthase, EC 3.6.3.14, 3.6.3.10, 3.6.3.6
   H2O [mitochondrion] + 2.7 Proton Motive Force [mitochondrion] + ATP [mitochondrion] + 0.015015 Pseudo-metabolite of protein ENSG00000152234 [sMOMENT] + 0.015015 Pseudo-metabolite of protein ENSG00000110955 [sMOMENT] + 0.015015 Pseudo-metabolite of protein ENSG00000165629 [sMOMENT] + 0.015015 Pseudo-metabolite of protein ENSG00000099624 [sMOMENT] + 0.015015 Pseudo-metabolite of protein ENSG00000124172 [sMOMENT] + 0.015015 Pseudo-metabolite of protein ENSG00000116459 [sMOMENT] + 0.015015 Pseudo-metabolite of protein ENSG00000167863 [sMOMENT] + 0.015015 Pseudo-metabolite of protein ENSG00000169020 [sMOMENT] + 0.015015 Pseudo-metabolite of protein ENSG00000154723 [sMOMENT] + 0.015015 Pseudo-metabolite of protein ENSG00000241468 [sMOMENT] + 0.015015 Pseudo-metabolite of protein ENSG00000167283 [sMOMENT] + 0.015015 Pseudo-metabolite of protein ENSG00000241837 [sMOMENT] + 0.015015 Pseudo-metabolite of protein ENSG00000198899 [sMOMENT] + 0.015015 Pseudo-metabolite of protein ENSG00000228253 [sMOMENT] + 5.17508 prot_pool pseudometabolite for unmeasured proteins [autoPACMEN] => H [mitochondrion] + 2.7 Proton Motive Force [cytosol] + ADP [mitochondrion] + Orthophosphate [mitochondrion] + arm reaction metabolite for splitting of CV_MitoCore [sMOMENT]
   Genes: ATP5F1A and ATP5F1B and ATP5F1C and ATP5F1D and ATP5F1E and ATP5PB and ATP5PD and ATP5ME and ATP5PF and ATP5MF and ATP5MG and ATP5MGL and ATP5PO and MT-ATP6 and MT-ATP8 and ATP5MC3
   KEGG R00086

Genes: ATP5F1A, ATP5F1B, ATP5F1C, ATP5F1D, ATP5F1E, ATP5PB, ATP5PD, ATP5ME, ATP5PF, ATP5MF, ATP5MG, ATP5MGL, ATP5PO, MT-ATP6, MT-ATP8, ATP5MC1, ATP5MC2, ATP5MC3